Cardiolipin Biosynthesis CL(20:3(11Z,14Z,17Z)/20:2(11Z,14Z)/20:2(11Z,14Z)/18:2(9Z,12Z)) (SMP0246896)

Organism: Homo sapiens
Category: Metabolite Pathway / Metabolic

Reactions among these elements
1. Dihydroxyacetone phosphate + NADH => Glycerol 3-phosphate + NAD; enzyme: Glycerol-3-phosphate dehydrogenase [NAD(+)], cytoplasmic (GPD1)

Proteins
Glycerol-3-phosphate dehydrogenase [NAD(+)], cytoplasmic (GPD1, P21695); 1-Acyl-sn-glycerol-3-phosphate acyltransferase epsilon (AGPAT5, Q9NUQ2); Phosphatidate cytidylyltransferase 2 (CDS2, O95674); CDP-diacylglycerol--glycerol-3-phosphate 3-phosphatidyltransferase, mitochondrial (PGS1, Q32NB8); Phosphatidylglycerophosphatase and protein-tyrosine phosphatase 1 (PTPMT1, Q8WUK0); Cardiolipin synthase (CRLS1, Q9UJA2); Glycerol-3-phosphate acyltransferase

Genes in the diagram
GPAM

Metabolites
CDP-DG(20:2(11Z,14Z)/18:2(9Z,12Z)); Coenzyme A; Cytidine monophosphate; Cytidine triphosphate; Dihydroxyacetone phosphate; Eicosadienoyl-CoA; Eicosatrienoyl-CoA; Glycerol 3-phosphate; Hydrogen Ion; NAD; NADH; PG(16:0/16:0); Phosphate; Pyrophosphate; Water

Summary
Cardiolipin (CL) is an important component of the inner mitochondrial membrane where it constitutes about 20% of the total lipid composition. It is essential for the optimal function of numerous enzymes that are involved in mitochondrial energy metabolism (Wikipedia). Cardiolipin biosynthesis occurs mainly in the mitochondria, but there also exists an alternative synthesis route for CDP-diacylglycerol that takes place in the endoplasmic reticulum. This second route may supplement this pathway. All membrane-localized enzymes are coloured dark green in the image. First, dihydroxyacetone phosphate (or glycerone phosphate) from glycolysis is used by the cytosolic enzyme glycerol-3-phosphate dehydrogenase [NAD(+)] to synthesize sn-glycerol 3-phosphate. Second, the mitochondrial outer membrane enzyme glycerol-3-phosphate acyltransferase esterifies an acyl-group to the sn-1 position of sn-glycerol 3-phosphate to form 1-acyl-sn-glycerol 3-phosphate (lysophosphatidic acid or LPA). Third, the enzyme 1-acyl-sn-glycerol-3-phosphate acyltransferase converts LPA into phosphatidic acid (PA or 1,2-diacyl-sn-glycerol 3-phosphate) by esterifying an acyl-group to the sn-2 position of the glycerol backbone. PA is then transferred to the inner mitochondrial membrane to continue cardiolipin synthesis. Fourth, magnesium-dependent phosphatidate cytidylyltransferase catalyzes the conversion of PA into CDP-diacylglycerol. Fifth, CDP-diacylglycerol--glycerol-3-phosphate 3-phosphatidyltransferase synthesizes phosphatidylglycerophosphate (PGP). Sixth, phosphatidylglycerophosphatase and protein-tyrosine phosphatase dephosphorylates PGP to form phosphatidylglycerol (PG). Last, cardiolipin synthase catalyzes the synthesis of cardiolipin by transferring a phosphatidyl group from a second CDP-diacylglycerol to PG. It requires a divalent metal cation cofactor.

References
PMID 16678169, PMID 21173190, PMID 22409430, PMID 16460752, PMID 24549054, PMID 7772607, PMID 14702039, PMID 17974005